Pathway: Valine, leucine and isoleucine biosynthesis - Aeromonas hydrophila subsp. hydrophila AL09-71
KEGG pathway ahr00290
Organism: Aeromonas hydrophila subsp. hydrophila AL09-71 (Prokaryotes > Bacteria > other Gammaproteobacteria > Aeromonas)
Projected from a reference pathway through KEGG orthologs, so not all of it need apply to this organism.
Class: Metabolism > Amino acid metabolism

Valine/isoleucine biosynthesis, pyruvate => valine / 2-oxobutanoate => isoleucine (module M00019, complete in this genome):
1. Pyruvate => (S)-2-Acetolactate. (S)-2-Acetolactate + CO2 <=> 2 Pyruvate (R00226, EC 2.2.1.6). Catalysed by acetolactate synthase I/II/III large subunit: V428_04715, V428_06225, V428_22895; acetolactate synthase I/III small subunit: ilvH (V428_04720); acetolactate synthase II small subunit: V428_22890.
2. (S)-2-Acetolactate <=> 3-Hydroxy-3-methyl-2-oxobutanoic acid (R05071, EC 1.1.1.86). Catalysed by ketol-acid reductoisomerase: V428_00865.
3. 3-Hydroxy-3-methyl-2-oxobutanoic acid <=> (R)-2,3-Dihydroxy-3-methylbutanoate. (R)-2,3-Dihydroxy-3-methylbutanoate + NADP+ <=> 3-Hydroxy-3-methyl-2-oxobutanoic acid + NADPH + H+ (R04440, EC 1.1.1.86). Catalysed by ketol-acid reductoisomerase: V428_00865.
* Alternative to steps 2-3: (S)-2-Acetolactate => (R)-2,3-Dihydroxy-3-methylbutanoate. (R)-2,3-Dihydroxy-3-methylbutanoate + NADP+ <=> (S)-2-Acetolactate + NADPH + H+ (R04439, EC 1.1.1.86). Catalysed by ketol-acid reductoisomerase: V428_00865.
4. (R)-2,3-Dihydroxy-3-methylbutanoate => 3-Methyl-2-oxobutanoic acid. (R)-2,3-Dihydroxy-3-methylbutanoate <=> 3-Methyl-2-oxobutanoic acid + H2O (R04441, EC 4.2.1.9). Catalysed by dihydroxy-acid dehydratase: V428_22880.
5. 3-Methyl-2-oxobutanoic acid => L-Valine. L-Valine + 2-Oxoglutarate <=> 3-Methyl-2-oxobutanoic acid + L-Glutamate (R01214, EC 2.6.1.42). Catalysed by branched-chain amino acid aminotransferase: V428_22885.
6. New starting compound: 2-Oxobutanoate => (S)-2-Aceto-2-hydroxybutanoate. Pyruvate + 2-Oxobutanoate <=> (S)-2-Aceto-2-hydroxybutanoate + CO2 (R08648, EC 2.2.1.6). Catalysed by acetolactate synthase I/II/III large subunit: V428_04715, V428_06225, V428_22895; acetolactate synthase I/III small subunit: ilvH; acetolactate synthase II small subunit: V428_22890.
7. (S)-2-Aceto-2-hydroxybutanoate <=> (R)-3-Hydroxy-3-methyl-2-oxopentanoate (R05069, EC 1.1.1.86). Catalysed by ketol-acid reductoisomerase: V428_00865.
8. (R)-3-Hydroxy-3-methyl-2-oxopentanoate <=> (R)-2,3-Dihydroxy-3-methylpentanoate. (R)-2,3-Dihydroxy-3-methylpentanoate + NADP+ <=> (R)-3-Hydroxy-3-methyl-2-oxopentanoate + NADPH + H+ (R05068, EC 1.1.1.86). Catalysed by ketol-acid reductoisomerase: V428_00865.
9. (R)-2,3-Dihydroxy-3-methylpentanoate => (S)-3-Methyl-2-oxopentanoic acid. (R)-2,3-Dihydroxy-3-methylpentanoate <=> (S)-3-Methyl-2-oxopentanoic acid + H2O (R05070, EC 4.2.1.9). Catalysed by dihydroxy-acid dehydratase: V428_22880.
10. (S)-3-Methyl-2-oxopentanoic acid => L-Isoleucine. L-Isoleucine + 2-Oxoglutarate <=> (S)-3-Methyl-2-oxopentanoic acid + L-Glutamate (R02199, EC 2.6.1.42). Catalysed by branched-chain amino acid aminotransferase: V428_22885.

Leucine biosynthesis, 2-oxoisovalerate => 2-oxoisocaproate (module M00432, complete in this genome):
1. 3-Methyl-2-oxobutanoic acid + Acetyl-CoA => alpha-Isopropylmalate. alpha-Isopropylmalate + CoA <=> Acetyl-CoA + 3-Methyl-2-oxobutanoic acid + H2O (R01213, EC 2.3.3.13). Catalysed by 2-isopropylmalate synthase: V428_04690, V428_14960.
2. alpha-Isopropylmalate <=> (2R,3S)-3-Isopropylmalate. alpha-Isopropylmalate <=> 2-Isopropylmaleate + H2O (R03968, EC 4.2.1.33). Catalysed by 3-isopropylmalate/(R)-2-methylmalate dehydratase large subunit: V428_04680; 3-isopropylmalate/(R)-2-methylmalate dehydratase small subunit: leuD (V428_04675). Then: (2R,3S)-3-Isopropylmalate <=> 2-Isopropylmaleate + H2O (R04001, EC 4.2.1.33). Catalysed by 3-isopropylmalate/(R)-2-methylmalate dehydratase large subunit: V428_04680; 3-isopropylmalate/(R)-2-methylmalate dehydratase small subunit: leuD.
3. (2R,3S)-3-Isopropylmalate => 4-Methyl-2-oxopentanoate. (2R,3S)-3-Isopropylmalate + NAD+ <=> (2S)-2-Isopropyl-3-oxosuccinate + NADH + H+ (R04426, EC 1.1.1.85). Catalysed by 3-isopropylmalate dehydrogenase: V428_04685. Then: 4-Methyl-2-oxopentanoate + CO2 <=> (2S)-2-Isopropyl-3-oxosuccinate (R01652). Non-enzymatic.

Isoleucine biosynthesis, pyruvate => 2-oxobutanoate (module M00535, partly present):
1. Pyruvate => (R)-2-Methylmalate. Reaction R07399. No gene is listed for this step.
2. (R)-2-Methylmalate => 2-Methylmaleate. (R)-2-Methylmalate <=> 2-Methylmaleate + H2O (R03896, EC 4.2.1.35). Catalysed by 3-isopropylmalate/(R)-2-methylmalate dehydratase large subunit: V428_04680; 3-isopropylmalate/(R)-2-methylmalate dehydratase small subunit: leuD.
3. 2-Methylmaleate => D-erythro-3-Methylmalate. 2-Methylmaleate + H2O <=> D-erythro-3-Methylmalate (R03898, EC 4.2.1.35). Catalysed by 3-isopropylmalate/(R)-2-methylmalate dehydratase large subunit: V428_04680; 3-isopropylmalate/(R)-2-methylmalate dehydratase small subunit: leuD.
4. D-erythro-3-Methylmalate => 2-Oxobutanoate. 2-Oxobutanoate + CO2 + NADH + H+ <=> D-erythro-3-Methylmalate + NAD+ (R00994, EC 1.1.1.85). Catalysed by 3-isopropylmalate dehydrogenase: V428_04685.

Further reactions:
* L-Threonine => 2-Oxobutanoate. L-Threonine <=> 2-Oxobutanoate + Ammonia (R00996, EC 4.3.1.19). Catalysed by threonine dehydratase: V428_22875.
* 3-Methyl-2-oxobutanoic acid <=> L-Valine. L-Valine + Pyruvate <=> 3-Methyl-2-oxobutanoic acid + L-Alanine (R01215, EC 2.6.1.66). Catalysed by valine--pyruvate aminotransferase: avtA (V428_00045); alanine-synthesizing transaminase: V428_14435.
* L-Leucine <=> 4-Methyl-2-oxopentanoate. L-Leucine + 2-Oxoglutarate <=> 4-Methyl-2-oxopentanoate + L-Glutamate (R01090, EC 2.6.1.42). Catalysed by branched-chain amino acid aminotransferase: V428_22885.

Compounds on the reference map, across all species:
Pyruvate; Acetyl-CoA; 2-Oxobutanoate; L-Leucine; 3-Methyl-2-oxobutanoic acid; L-Valine; L-Threonine; 4-Methyl-2-oxopentanoate; L-Isoleucine; (S)-3-Methyl-2-oxopentanoic acid; 2-Methylmaleate; alpha-Isopropylmalate; (R)-2-Methylmalate; 2-Isopropylmaleate; 3-Hydroxy-3-methyl-2-oxobutanoic acid; (2S)-2-Isopropyl-3-oxosuccinate; (R)-2,3-Dihydroxy-3-methylbutanoate; (2R,3S)-3-Isopropylmalate; (S)-2-Aceto-2-hydroxybutanoate; (R)-2,3-Dihydroxy-3-methylpentanoate; (S)-2-Acetolactate; D-erythro-3-Methylmalate; (R)-3-Hydroxy-3-methyl-2-oxopentanoate

Modules complete in this genome:
* Valine/isoleucine biosynthesis, pyruvate => valine / 2-oxobutanoate => isoleucine (M00019)
* Isoleucine biosynthesis, threonine => 2-oxobutanoate => isoleucine (M00570)
* Leucine biosynthesis, 2-oxoisovalerate => 2-oxoisocaproate (M00432)

Related pathways:
* Glycine, serine and threonine metabolism; Valine, leucine and isoleucine degradation; Pyruvate metabolism
